Cholesterol metabolism in Helicobacter pylori B38
Subsystem of AGORA2 Helicobacter pylori B38, a genome-scale metabolic model of Helicobacter pylori B38, version 2.01. It holds 4 reactions and 3 genes.
Reactions are grouped by the subsystem they have in other AGORA2 strains.

1. Dimethylallyltranstransferase, EC 2.5.1.1
   Dimethylallyl diphosphate + Isopentenyl diphosphate → Geranyl diphosphate + Diphosphate  (cytoplasm)
   Genes: unknown gene and HELPY_RS04415 and unknown genes

2. Geranyltranstransferase, EC 2.5.1.10
   Geranyl diphosphate + Isopentenyl diphosphate → Farnesyl diphosphate + Diphosphate  (cytoplasm)
   Genes: (HELPY_RS04415 and unknown genes or HELPY_RS04415

3. Farnesyltranstransferase (Trans, Trans, Cis-Geranylgeranyl Diphosphate-Generating), EC 2.5.1.-
   Farnesyl diphosphate + Isopentenyl diphosphate → Diphosphate + trans,trans,cis-Geranylgeranyl diphosphate  (cytoplasm)
   Genes: HELPY_RS05820

4. Squalene epoxidase (nad[c])
   H+ + NADH + O2 + squalene → (S)-2,3-epoxysqualene + H2O + NAD+  (cytoplasm)
   Genes: WP_000494635.1

Genes: HELPY_RS04415, HELPY_RS05820, WP_000494635.1